One subsystem of bh_ungapfilled_model (hariszaf/metabolic_toy_model), a genome-scale metabolic model of an organism or community that the file does not name: 7 reactions and 6 genes.
The model file names no subsystems; reactions are grouped by the subsystem or pathway that their identifiers have in BiGG, VMH, KEGG or MetaCyc, so a group may be only a fragment of its pathway.

1. nitrous-oxide:NAD+ oxidoreductase, EC 1.7.1.14
   NADH + H+ + 2 NO <-> H2O + NAD + Nitrous oxide  (cytosol)
   Genes: fig.6666666.990220.peg.1072

2. carbonate hydro-lyase (carbon-dioxide-forming), EC 4.2.1.1
   H+ + H2CO3 <-> H2O + CO2  (cytosol)
   Genes: fig.6666666.990220.peg.2476

3. ammonia:NAD+ oxidoreductase, EC 1.7.1.10, 1.7.99.1
   H2O + NAD + NH3 <-> NADH + 2 H+ + Hydroxylamine  (cytosol)
   Genes: fig.6666666.990220.peg.1793

4. ammonia:ferricytochrome-c oxidoreductase, EC 1.7.2.2
   2 H2O + NH3 + 6 Cytochrome c3+ <-> 8 H+ + Nitrite + 6 Cytochrome c2+  (cytosol)
   Genes: fig.6666666.990220.peg.4802

5. ammonium-hydroxide:NADP+ oxidoreductase, EC 1.6.6.-, 1.7.1.15, 1.7.1.4
   3 NADH + 5 H+ + Nitrite -> 2 H2O + 3 NAD + NH3  (cytosol)
   Genes: fig.6666666.990220.peg.3852 and fig.6666666.990220.peg.3851

6. Nitrite reductase (NAD(P)H), EC 1.7.1.4
   3 NADPH + 5 H+ + Nitrite -> 2 H2O + 3 NADP + NH3  (cytosol)
   Genes: fig.6666666.990220.peg.3851 or fig.6666666.990220.peg.3852

7. carbamate hydro-lyase, EC 3.5.1.110, 4.2.1.104
   2 H+ + Carbamate -> CO2 + NH3  (cytosol)

Genes: fig.6666666.990220.peg.1072, fig.6666666.990220.peg.3852, fig.6666666.990220.peg.3851, fig.6666666.990220.peg.2476, fig.6666666.990220.peg.1793, fig.6666666.990220.peg.4802

Subsystem: Nitrogen metabolism